One subsystem of Path2Models BMID000000141483, a genome-scale metabolic model of Streptococcus pyogenes serotype M12 (strain MGAS2096): 16 reactions and 26 genes.
The model assigns no subsystems; reactions are grouped by the KEGG pathway of their KEGG reaction, so a group may be only a fragment of its pathway. Arrows are two-way because the pipeline did not curate directions.

1. D-fructose-1,6-bisphosphate D-glyceraldehyde-3-phosphate-lyase (glycerone-phosphate-forming), EC 4.1.2.13
   D-fructofuranose 1,6-bisphosphate(4-) <=> D-glyceraldehyde 3-phosphate + glycerone phosphate  (intracellular)
   Genes: MGAS2096_Spy1631 or MetaCyc_GH2N_1700_MONOMER

2. D-glyceraldehyde-3-phosphate aldose-ketose-isomerase, EC 5.3.1.1
   glycerone phosphate <=> D-glyceraldehyde 3-phosphate  (intracellular)
   Genes: MGAS2096_Spy0521 or MetaCyc_GH2N_573_MONOMER

3. D-Fructose 1-phosphate D-glyceraldehyde-3-phosphate-lyase, EC 4.1.2.13
   D-glyceraldehyde + glycerone phosphate <=> D-fructofuranose 1-phosphate(2-)  (intracellular)
   Genes: MGAS2096_Spy1631 or MetaCyc_GH2N_1700_MONOMER

4. Protein-N(pai)-phosphohistidine:sugar N(pai)-phosphotransferase, EC 2.7.1.69
   2 H(+) + Protein histidine + D-fructofuranose 1-phosphate(2-) <=> beta-D-fructofuranose + Protein N(pi)-phospho-L-histidine  (intracellular)
   Genes: MGAS2096_Spy0733

5. Protein-N(pai)-phosphohistidine:sugar N(pai)-phosphotransferase, EC 2.7.1.69
   2 H(+) + D-mannopyranose 6-phosphate(2-) + Protein histidine <=> D-mannopyranose + Protein N(pi)-phospho-L-histidine  (intracellular)
   Genes: MGAS2096_Spy0854 or MGAS2096_Spy0855 or MGAS2096_Spy0856 or MGAS2096_Spy0857 or MGAS2096_Spy1505 or MGAS2096_Spy1506 or MGAS2096_Spy1507 or MGAS2096_Spy1508

6. ATP:D-mannose 6-phosphotransferase, EC 2.7.1.1, 2.7.1.7
   H(+) + D-mannopyranose 6-phosphate(2-) + ADP <=> D-mannopyranose + ATP  (intracellular)
   Genes: MGAS2096_Spy0854 or MGAS2096_Spy0855 or MGAS2096_Spy0856 or MGAS2096_Spy0857 or MGAS2096_Spy1505 or MGAS2096_Spy1506 or MGAS2096_Spy1507 or MGAS2096_Spy1508

7. ATP:D-fructose 6-phosphotransferase, EC 2.7.1.1, 2.7.1.4
   H(+) + ADP + beta-D-fructofuranose 6-phosphate(2-) <=> beta-D-fructofuranose + ATP  (intracellular)
   Genes: MGAS2096_Spy1564 or MetaCyc_GH2N_1633_MONOMER

8. ATP:D-fructose 1-phosphotransferase, EC 2.7.1.3
   H(+) + ADP + D-fructofuranose 1-phosphate(2-) <=> beta-D-fructofuranose + ATP  (intracellular)
   Genes: MGAS2096_Spy0733

9. ATP:D-fructose-1-phosphate 6-phosphotransferase, EC 2.7.1.56
   H(+) + D-fructofuranose 1,6-bisphosphate(4-) + ADP <=> ATP + D-fructofuranose 1-phosphate(2-)  (intracellular)
   Genes: MGAS2096_Spy0731 or MGAS2096_Spy0732 or MetaCyc_GH2N_784_MONOMER or MetaCyc_GH2N_785_MONOMER

10. ATP:D-fructose-6-phosphate 1-phosphotransferase, EC 2.7.1.11
   H(+) + D-fructofuranose 1,6-bisphosphate(4-) + ADP <=> ATP + beta-D-fructofuranose 6-phosphate(2-)  (intracellular)
   Genes: MGAS2096_Spy1049 or MetaCyc_GH2N_1105_MONOMER

11. D-mannose-6-phosphate aldose-ketose-isomerase, EC 5.3.1.8
   beta-D-fructofuranose 6-phosphate(2-) <=> D-mannopyranose 6-phosphate(2-)  (intracellular)
   Genes: MGAS2096_Spy1563 or MetaCyc_GH2N_1632_MONOMER

12. D-mannose 6-phosphate 1,6-phosphomutase, EC 5.4.2.8
   alpha-D-mannose 1-phosphate(2-) <=> D-mannopyranose 6-phosphate(2-)  (intracellular)
   Genes: MetaCyc_GH2N_1053_MONOMER or MetaCyc_GH2N_1309_MONOMER

13. D-Fructose-1,6-bisphosphate 1-phosphohydrolase, EC 3.1.3.11
   H2O + D-fructofuranose 1,6-bisphosphate(4-) <=> beta-D-fructofuranose 6-phosphate(2-) + phosphate  (intracellular)
   Genes: MGAS2096_Spy1049

14. diphosphate:D-fructose-6-phosphate 1-phosphotransferase, EC 2.7.1.90
   H(+) + D-fructofuranose 1,6-bisphosphate(4-) + phosphate <=> diphosphate(3-) + beta-D-fructofuranose 6-phosphate(2-)  (intracellular)
   Genes: MGAS2096_Spy1049

15. GTP:alpha-D-mannose-1-phosphate guanylyltransferase, EC 2.7.7.13
   H(+) + GTP + alpha-D-mannose 1-phosphate(2-) <=> diphosphate(3-) + GDP-alpha-D-mannose  (intracellular)
   Genes: MetaCyc_GH2N_433_MONOMER

16. R02438
   L-rhamnofuranose <=> L-rhamnopyranose  (intracellular)

Genes: MGAS2096_Spy1631, MetaCyc_GH2N_1700_MONOMER, MGAS2096_Spy0521, MetaCyc_GH2N_573_MONOMER, MGAS2096_Spy1049, MetaCyc_GH2N_1105_MONOMER, MGAS2096_Spy0733, MGAS2096_Spy0854, MGAS2096_Spy0855, MGAS2096_Spy0856, MGAS2096_Spy0857, MGAS2096_Spy1505, MGAS2096_Spy1506, MGAS2096_Spy1507, MGAS2096_Spy1508, MGAS2096_Spy1564, MetaCyc_GH2N_1633_MONOMER, MGAS2096_Spy1563, MetaCyc_GH2N_1632_MONOMER, MGAS2096_Spy0731, MGAS2096_Spy0732, MetaCyc_GH2N_784_MONOMER, MetaCyc_GH2N_785_MONOMER, MetaCyc_GH2N_1053_MONOMER, MetaCyc_GH2N_1309_MONOMER, MetaCyc_GH2N_433_MONOMER

Subsystem: Fructose and mannose metabolism